Inositol phosphate metabolism in Pelagibacter ubique (strain HTCC1062)
Subsystem of Path2Models BMID000000141928, a genome-scale metabolic model of Pelagibacter ubique (strain HTCC1062). It holds 6 reactions and 4 genes.
The model assigns no subsystems; reactions are grouped by the KEGG pathway of their KEGG reaction, so a group may be only a fragment of its pathway. Arrows are two-way because the pipeline did not curate directions.

1. D-glyceraldehyde-3-phosphate aldose-ketose-isomerase, EC 5.3.1.1
   glycerone phosphate ⇌ D-glyceraldehyde 3-phosphate  (intracellular)
   Genes: SAR11_RS04645 [SAR11_0927]
   KEGG R01015

2. 1D-myo-Inositol 3-phosphate phosphohydrolase, EC 3.1.3.25
   H2O + 1D-myo-inositol 3-phosphate(2-) ⇌ myo-inositol + phosphate  (intracellular)
   Genes: SAR11_RS02955 [SAR11_0581] or SAR11_RS03945 [SAR11_0783]
   KEGG R01187

3. 1D-myo-Inositol 4-phosphate phosphohydrolase, EC 3.1.3.25
   H2O + 1D-myo-inositol 4-phosphate(2-) ⇌ myo-inositol + phosphate  (intracellular)
   Genes: SAR11_RS02955 [SAR11_0581] or SAR11_RS03945 [SAR11_0783]
   KEGG R01186

4. 1D-myo-Inositol 1-phosphate phosphohydrolase, EC 3.1.3.25
   H2O + 1D-myo-inositol 1-phosphate(2-) ⇌ myo-inositol + phosphate  (intracellular)
   Genes: SAR11_RS02955 [SAR11_0581] or SAR11_RS03945 [SAR11_0783]
   KEGG R01185

5. 3-Oxopropanoate:NAD+ oxidoreductase (decarboxylating, CoA-acetylating), EC 1.2.1.-, 1.2.1.18, 1.2.1.27
   CoA + 3-oxopropanoate + NAD(+) ⇌ NADH(2-) + CO(2) + acetyl-CoA(4-)  (intracellular)
   Genes: SAR11_RS01200 [SAR11_0241]
   KEGG R00705

6. 3-Oxopropanoate:NADP+ oxidoreductase (decarboxylating, CoA-acetylating), EC 1.2.1.-, 1.2.1.18
   CO(2) + acetyl-CoA(4-) + NADPH ⇌ CoA + 3-oxopropanoate + NADP(+)  (intracellular)
   Genes: SAR11_RS01200 [SAR11_0241]
   KEGG R00706